ecYeastGEM_batch (CellFactory-ecYeastGEM) (daiki-ida/FastKnock): Transport (part 2 of 35)
Organism: Saccharomyces cerevisiae S288C
4745 reactions and 582 genes.
The model file names no subsystems; reactions are grouped by the subsystem or pathway that their identifiers have in BiGG, VMH, KEGG or MetaCyc, so a group may be only a fragment of its pathway.

reaction | equation | compartment | EC | gene rule | PMID
oleate transport, cytoplasm-ER membrane (reversible) | oleate [endoplasmic reticulum membrane] => oleate [cytoplasm] | several | - | - | -
octadecenoate (n-C18:1) transport, cytoplasm-peroxisome | oleate [cytoplasm] => oleate [peroxisome] | several | - | PXA2 [YKL188C] and PXA1 [YPL147W] | -
octadecenoate (n-C18:1) transport, cytoplasm-peroxisome (reversible) | oleate [peroxisome] => oleate [cytoplasm] | several | - | PXA2 [YKL188C] and PXA1 [YPL147W] | -
oleate transport, cytoplasm-ER membrane | oleate [cytoplasm] => oleate [endoplasmic reticulum membrane] | several | - | - | -
octadecenoate (n-C18:1) transport, cytoplasm-lipid particle | oleate [cytoplasm] => oleate [lipid particle] | several | - | - | -
octadecenoate (n-C18:1) transport, cytoplasm-lipid particle (reversible) | oleate [lipid particle] => oleate [cytoplasm] | several | - | - | -
oleate transport | oleate [cytoplasm] => oleate [mitochondrion] | several | - | - | -
oleate transport (reversible) | oleate [mitochondrion] => oleate [cytoplasm] | several | - | - | -
octadecenoate (n-C18:1) transport (reversible) | oleate [cytoplasm] => oleate [extracellular] | several | - | - | -
octadecenoate (n-C18:1) transport | oleate [extracellular] => oleate [cytoplasm] | several | - | - | -
oleate transport, cell envelope-cytoplasm (reversible) | oleate [cytoplasm] => oleate [cell envelope] | several | - | - | -
oleate transport, cell envelope-cytoplasm | oleate [cell envelope] => oleate [cytoplasm] | several | - | - | -
fatty-acid--CoA ligase (octadecenoate), peroxisome (No1) | ATP [peroxisome] + coenzyme A [peroxisome] + oleate [peroxisome] + 0.0095785 prot_P39518 [cytoplasm] => AMP [peroxisome] + diphosphate [peroxisome] + oleoyl-CoA [peroxisome] | several | - | FAA2 [YER015W] | -
peroxisomal acyl-CoA thioesterase (18:1) (No1) | H2O [peroxisome] + oleoyl-CoA [peroxisome] + 3.1214e-06 prot_P41903 [cytoplasm] => coenzyme A [peroxisome] + H+ [peroxisome] + oleate [peroxisome] | several | - | TES1 [YJR019C] | -
acyl-CoA oxidase (oleoyl-CoA) (No1) | oleoyl-CoA [peroxisome] + oxygen [peroxisome] + 3.2337e-05 prot_P13711 [cytoplasm] => hydrogen peroxide [peroxisome] + trans-2,cis-9-octadecadienoyl-CoA [peroxisome] | several | - | POX1 [YGL205W] | -
2-enoyl-CoA hydratase (3-hydroxy-cis-octadec-9-enoyl-CoA) (No1) | H2O [peroxisome] + trans-2,cis-9-octadecadienoyl-CoA [peroxisome] + 7.1592e-07 prot_Q02207 [cytoplasm] => (R)-3-hydroxy-cis-octadec-9-enoyl-CoA [peroxisome] | several | - | FOX2 [YKR009C] | -
3-hydroxyacyl-CoA dehydrogenase (3-oxo-cis-octadec-9-enoyl-CoA) (No1) | NAD [peroxisome] + (R)-3-hydroxy-cis-octadec-9-enoyl-CoA [peroxisome] + 7.1592e-07 prot_Q02207 [cytoplasm] => H+ [peroxisome] + NADH [peroxisome] + 3-oxo-cis-octadec-9-enoyl-CoA [peroxisome] | several | - | FOX2 [YKR009C] | -
acetyl-CoA C-acyltransferase (cis-hexadec-7-enoyl-CoA) (No1) | coenzyme A [peroxisome] + 3-oxo-cis-octadec-9-enoyl-CoA [peroxisome] + 1.8769e-05 prot_P27796 [cytoplasm] => acetyl-CoA [peroxisome] + cis-hexadec-7-enoyl-CoA [peroxisome] | several | - | POT1 [YIL160C] | -
carnitine O-acetyltransferase (No1) | (R)-carnitine [peroxisome] + acetyl-CoA [peroxisome] + 1.0808e-06 prot_P32796 [cytoplasm] => coenzyme A [peroxisome] + O-acetylcarnitine [peroxisome] | several | - | CAT2 [YML042W] | -
acetylcarnitine transport | O-acetylcarnitine [peroxisome] => O-acetylcarnitine [cytoplasm] | several | - | - | -
carnithine-acetylcarnithine carrier | (R)-carnitine [mitochondrion] + O-acetylcarnitine [cytoplasm] => (R)-carnitine [cytoplasm] + O-acetylcarnitine [mitochondrion] | several | - | CRC1 [YOR100C] | -
carnitine transport | (R)-carnitine [cytoplasm] => (R)-carnitine [peroxisome] | several | - | - | -
carnitine-acetylcarnitine carrier | (R)-carnitine [cytoplasm] + O-acetylcarnitine [peroxisome] => (R)-carnitine [peroxisome] + O-acetylcarnitine [cytoplasm] | several | - | - | -
O-acetylcarnintine transport into mitochondria | O-acetylcarnitine [cytoplasm] => O-acetylcarnitine [mitochondrion] | several | - | CRC1 [YOR100C] | -
carnitine O-acetyltransferase (No1) | coenzyme A [mitochondrion] + O-acetylcarnitine [mitochondrion] + 1.0808e-06 prot_P32796 [cytoplasm] => (R)-carnitine [mitochondrion] + acetyl-CoA [mitochondrion] | several | - | CAT2 [YML042W] | -
L-carnitine transport | (R)-carnitine [mitochondrion] => (R)-carnitine [cytoplasm] | several | - | CRC1 [YOR100C] | -
L-carnitine transport (reversible) | (R)-carnitine [cytoplasm] => (R)-carnitine [extracellular] | several | - | AGP2 [YBR132C] | -
L-carnitine transport | (R)-carnitine [extracellular] => (R)-carnitine [cytoplasm] | several | - | AGP2 [YBR132C] | -
2-isopropylmalate synthase (No1) | 3-methyl-2-oxobutanoate [mitochondrion] + acetyl-CoA [mitochondrion] + H2O [mitochondrion] + 2.0143e-05 prot_P06208 [cytoplasm] => 2-isopropylmalate [mitochondrion] + coenzyme A [mitochondrion] + H+ [mitochondrion] | several | - | LEU4 [YNL104C] | -
2-isopropylmalate transport (reversible) | 2-isopropylmalate [mitochondrion] => 2-isopropylmalate [cytoplasm] | several | - | OAC1 [YKL120W] | -
2-isopropylmalate transport | 2-isopropylmalate [cytoplasm] => 2-isopropylmalate [extracellular] | several | - | - | -
2-isopropylmalate transport (reversible) | 2-isopropylmalate [extracellular] => 2-isopropylmalate [cytoplasm] | several | - | - | -
2-isopropylmalate transport | 2-isopropylmalate [cytoplasm] => 2-isopropylmalate [mitochondrion] | several | - | OAC1 [YKL120W] | -
acetyl-CoA C-acetyltransferase (No1) | 2 acetyl-CoA [mitochondrion] + 3.0864e-07 prot_P41338 [cytoplasm] => acetoacetyl-CoA [mitochondrion] + coenzyme A [mitochondrion] | several | - | ERG10 [YPL028W] | -
hydroxymethylglutaryl CoA synthase (No1) | acetoacetyl-CoA [mitochondrion] + acetyl-CoA [mitochondrion] + H2O [mitochondrion] + 0.00066934 prot_P54839 [cytoplasm] => 3-hydroxy-3-methylglutaryl-CoA [mitochondrion] + coenzyme A [mitochondrion] + H+ [mitochondrion] | several | - | ERG13 [YML126C] | -
hydroxymethylglutaryl-CoA transport (reversible) | 3-hydroxy-3-methylglutaryl-CoA [mitochondrion] => 3-hydroxy-3-methylglutaryl-CoA [cytoplasm] | several | - | - | -
hydroxymethylglutaryl-CoA transport | 3-hydroxy-3-methylglutaryl-CoA [cytoplasm] => 3-hydroxy-3-methylglutaryl-CoA [mitochondrion] | several | - | - | -
acetyl-CoA C-acetyltransferase (reversible) (No1) | acetoacetyl-CoA [mitochondrion] + coenzyme A [mitochondrion] + 5.5556e-11 prot_P41338 [cytoplasm] => 2 acetyl-CoA [mitochondrion] | several | - | ERG10 [YPL028W] | -
acetyl-Coa carboxylase (No1) | acetyl-CoA [mitochondrion] + ATP [mitochondrion] + bicarbonate [mitochondrion] + 2.354e-05 prot_P32874 [cytoplasm] => ADP [mitochondrion] + H+ [mitochondrion] + malonyl-CoA [mitochondrion] + phosphate [mitochondrion] | several | - | HFA1 [YMR207C] | -
malonyl-CoA-ACP transacylase (No1) | malonyl-CoA [mitochondrion] + ACP1 [mitochondrion] + 2.7778e-06 prot_P32463 [cytoplasm] + 2.7778e-06 prot_Q12283 [cytoplasm] => carboxyacetyl-ACP [mitochondrion] + coenzyme A [mitochondrion] | several | - | ACP1 [YKL192C] and MCT1 [YOR221C] | -
B-ketoacyl-ACP synthase (acetoacetyl-ACP) (No1) | acetyl-ACP [mitochondrion] + carboxyacetyl-ACP [mitochondrion] + H+ [mitochondrion] + 5.0413e-07 prot_P32463 [cytoplasm] + 5.0413e-07 prot_P39525 [cytoplasm] => carbon dioxide [mitochondrion] + ACP1 [mitochondrion] + acetoacetyl-ACP [mitochondrion] | several | - | CEM1 [YER061C] and ACP1 [YKL192C] | -
octanoyl-[acp]:protein N6-octanoyltransferase (reversible) (No1) | ACP1 [mitochondrion] + Protein N6-(octanoyl)lysine [mitochondrion] + 0.0013889 prot_Q06005 [cytoplasm] => octanoyl-ACP [mitochondrion] + Apoprotein [mitochondrion] | several | - | LIP2 [YLR239C] | -
octanoyl-[acp]:protein N6-octanoyltransferase (No1) | octanoyl-ACP [mitochondrion] + Apoprotein [mitochondrion] + 0.0013889 prot_Q06005 [cytoplasm] => ACP1 [mitochondrion] + Protein N6-(octanoyl)lysine [mitochondrion] | several | - | LIP2 [YLR239C] | -
lipoyl-[acp]:protein N6-lipoyltransferase (reversible) (No1) | ACP1 [mitochondrion] + Protein N6-(lipoyl)lysine [mitochondrion] + 0.0013889 prot_Q06005 [cytoplasm] => Apoprotein [mitochondrion] + Lipoyl-[acp] [mitochondrion] | several | - | LIP2 [YLR239C] | -
lipoyl-[acp]:protein N6-lipoyltransferase (No1) | Apoprotein [mitochondrion] + Lipoyl-[acp] [mitochondrion] + 0.0013889 prot_Q06005 [cytoplasm] => ACP1 [mitochondrion] + Protein N6-(lipoyl)lysine [mitochondrion] | several | - | LIP2 [YLR239C] | -
protein N6-(octanoyl)lysine:sulfur sulfurtransferase (reversible) (No1) | 2 L-methionine [mitochondrion] + Protein N6-(lipoyl)lysine [mitochondrion] + 2 5'-Deoxyadenosine [mitochondrion] + 2.0261e-06 prot_P32875 [cytoplasm] => 2 S-adenosyl-L-methionine [mitochondrion] + Protein N6-(octanoyl)lysine [mitochondrion] + 2 Sulfur donor [mitochondrion] | several | - | LIP5 [YOR196C] | -
S-adenosyl-L-methionine transport (reversible) | S-adenosyl-L-methionine [mitochondrion] => S-adenosyl-L-methionine [cytoplasm] | several | - | PET8 [YNL003C] | -
S-adenosyl-L-methionine transport | S-adenosyl-L-methionine [cytoplasm] => S-adenosyl-L-methionine [mitochondrion] | several | - | PET8 [YNL003C] | -
protein N6-(octanoyl)lysine:sulfur sulfurtransferase (No1) | 2 S-adenosyl-L-methionine [mitochondrion] + Protein N6-(octanoyl)lysine [mitochondrion] + 2 Sulfur donor [mitochondrion] + 2.0261e-06 prot_P32875 [cytoplasm] => 2 L-methionine [mitochondrion] + Protein N6-(lipoyl)lysine [mitochondrion] + 2 5'-Deoxyadenosine [mitochondrion] | several | - | LIP5 [YOR196C] | -
methionine transport | L-methionine [mitochondrion] => L-methionine [cytoplasm] | several | - | GNP1 [YDR508C] | -
L-methionine transport, vacuoluar | L-methionine [cytoplasm] => L-methionine [vacuole] | several | - | - | -
L-methionine transport, vacuoluar (reversible) | L-methionine [vacuole] => L-methionine [cytoplasm] | several | - | - | -
L-methionine transport (reversible) | H+ [cytoplasm] + L-methionine [cytoplasm] => H+ [extracellular] + L-methionine [extracellular] | several | - | BAP2 [YBR068C] or AGP1 [YCL025C] or BAP3 [YDR046C] or GNP1 [YDR508C] or MUP1 [YGR055W] or MUP3 [YHL036W] or GAP1 [YKR039W] | -
L-methionine transport | H+ [extracellular] + L-methionine [extracellular] => H+ [cytoplasm] + L-methionine [cytoplasm] | several | - | BAP2 [YBR068C] or AGP1 [YCL025C] or BAP3 [YDR046C] or GNP1 [YDR508C] or MUP1 [YGR055W] or MUP3 [YHL036W] or GAP1 [YKR039W] | -
methionyl-tRNA synthetase (No1) | ATP [mitochondrion] + L-methionine [mitochondrion] + tRNA(Met) [mitochondrion] + 0.00067751 prot_P22438 [cytoplasm] => AMP [mitochondrion] + diphosphate [mitochondrion] + Met-tRNA(Met) [mitochondrion] | several | - | MSM1 [YGR171C] | -
methionyl-tRNA formyltransferase (No1) | 10-formyl-THF [mitochondrion] + Met-tRNA(Met) [mitochondrion] + 0.0021368 prot_P32785 [cytoplasm] => fMet-tRNA(fMet) [mitochondrion] + H+ [mitochondrion] + THF [mitochondrion] | several | - | FMT1 [YBL013W] | -
formate-tetrahydrofolate ligase (No1) | ATP [mitochondrion] + formate [mitochondrion] + THF [mitochondrion] + 4.5687e-05 prot_P09440 [cytoplasm] => 10-formyl-THF [mitochondrion] + ADP [mitochondrion] + phosphate [mitochondrion] | several | - | MIS1 [YBR084W] | -
formate-tetrahydrofolate ligase (reversible) (No1) | 10-formyl-THF [mitochondrion] + ADP [mitochondrion] + phosphate [mitochondrion] + 3.2015e-07 prot_P09440 [cytoplasm] => ATP [mitochondrion] + formate [mitochondrion] + THF [mitochondrion] | several | - | MIS1 [YBR084W] | -
formate transport | formate [mitochondrion] => formate [cytoplasm] | several | - | - | -
formate transport (reversible) | formate [cytoplasm] => formate [extracellular] | several | - | AQR1 [YNL065W] | -
formate transport | formate [extracellular] => formate [cytoplasm] | several | - | AQR1 [YNL065W] | -
glycine hydroxymethyltransferase (No1) | L-serine [mitochondrion] + THF [mitochondrion] + 1.8519e-05 prot_P37292 [cytoplasm] => 5,10-methylenetetrahydrofolate [mitochondrion] + H2O [mitochondrion] + L-glycine [mitochondrion] | several | - | SHM1 [YBR263W] | -
3-methyl-2-oxobutanoate hydroxymethyltransferase (No1) | 3-methyl-2-oxobutanoate [mitochondrion] + 5,10-methylenetetrahydrofolate [mitochondrion] + H2O [mitochondrion] + 0.00035476 prot_P38122 [cytoplasm] => 2-dehydropantoate [mitochondrion] + THF [mitochondrion] | several | - | ECM31 [YBR176W] | -
2-dehydropantoate transport (reversible) | 2-dehydropantoate [mitochondrion] => 2-dehydropantoate [cytoplasm] | several | - | - | -
2-dehydropantoate transport | 2-dehydropantoate [cytoplasm] => 2-dehydropantoate [mitochondrion] | several | - | - | -
methylenetetrahydrofolate dehydrogenase (NADP) (No1) | 5,10-methylenetetrahydrofolate [mitochondrion] + NADP(+) [mitochondrion] + 3.2015e-07 prot_P09440 [cytoplasm] => 5,10-methenyl-THF [mitochondrion] + NADPH [mitochondrion] | several | - | MIS1 [YBR084W] | -
methenyltetrahydrifikate cyclohydrolase (No1) | 5,10-methenyl-THF [mitochondrion] + H2O [mitochondrion] + 3.2015e-07 prot_P09440 [cytoplasm] => 10-formyl-THF [mitochondrion] + H+ [mitochondrion] | several | - | MIS1 [YBR084W] | -
methenyltetrahydrifikate cyclohydrolase (reversible) (No1) | 10-formyl-THF [mitochondrion] + H+ [mitochondrion] + 3.2015e-07 prot_P09440 [cytoplasm] => 5,10-methenyl-THF [mitochondrion] + H2O [mitochondrion] | several | - | MIS1 [YBR084W] | -
tetrahydrofolate aminomethyltransferase (No1) | 5,10-methenyl-THF [mitochondrion] + H2O [mitochondrion] + 1.6898e-07 prot_P09624 [cytoplasm] + 1.6898e-07 prot_P39726 [cytoplasm] + 1.6898e-07 prot_P48015 [cytoplasm] + 1.6898e-07 prot_P49095 [cytoplasm] => 5-formyltetrahydrofolic acid [mitochondrion] + H+ [mitochondrion] | several | - | GCV3 [YAL044C] and GCV1 [YDR019C] and LPD1 [YFL018C] and GCV2 [YMR189W] | -
5-formethyltetrahydrofolate cyclo-ligase (No1) | 5-formyltetrahydrofolic acid [mitochondrion] + ATP [mitochondrion] + 0.00027778 prot_P40099 [cytoplasm] => 5,10-methenyl-THF [mitochondrion] + ADP [mitochondrion] + phosphate [mitochondrion] | several | - | FAU1 [YER183C] | -
methylenetetrahydrofolate dehydrogenase (NADP) (reversible) (No1) | 5,10-methenyl-THF [mitochondrion] + NADPH [mitochondrion] + 3.2015e-07 prot_P09440 [cytoplasm] => 5,10-methylenetetrahydrofolate [mitochondrion] + NADP(+) [mitochondrion] | several | - | MIS1 [YBR084W] | -
glycine hydroxymethyltransferase (reversible) (No1) | 5,10-methylenetetrahydrofolate [mitochondrion] + H2O [mitochondrion] + L-glycine [mitochondrion] + 1.7581e-05 prot_P37292 [cytoplasm] => L-serine [mitochondrion] + THF [mitochondrion] | several | - | SHM1 [YBR263W] | -
serine transport (reversible) | L-serine [mitochondrion] => L-serine [cytoplasm] | several | - | GNP1 [YDR508C] | -
L-serine transport | L-serine [cytoplasm] => L-serine [endoplasmic reticulum] | several | - | GAP1 [YKR039W] | -
L-serine transport (reversible) | L-serine [endoplasmic reticulum] => L-serine [cytoplasm] | several | - | GAP1 [YKR039W] | -
serine transport | L-serine [cytoplasm] => L-serine [mitochondrion] | several | - | GNP1 [YDR508C] | -
L-serine transport, cytoplasm-ER membrane | L-serine [cytoplasm] => L-serine [endoplasmic reticulum membrane] | several | - | GAP1 [YKR039W] | -
L-serine transport, cytoplasm-ER membrane (reversible) | L-serine [endoplasmic reticulum membrane] => L-serine [cytoplasm] | several | - | GAP1 [YKR039W] | -
L-serine transport (reversible) | H+ [cytoplasm] + L-serine [cytoplasm] => H+ [extracellular] + L-serine [extracellular] | several | - | AGP1 [YCL025C] or GNP1 [YDR508C] or AGP3 [YFL055W] or GAP1 [YKR039W] or DIP5 [YPL265W] or TMS1 [YDR105C] | -
L-serine transport | H+ [extracellular] + L-serine [extracellular] => H+ [cytoplasm] + L-serine [cytoplasm] | several | - | AGP1 [YCL025C] or GNP1 [YDR508C] or AGP3 [YFL055W] or GAP1 [YKR039W] or DIP5 [YPL265W] or TMS1 [YDR105C] | -
PS synthase (1-16:0, 2-16:1), ER membrane (No1) | CDP-diacylglycerol (1-16:0, 2-16:1) [endoplasmic reticulum membrane] + L-serine [endoplasmic reticulum membrane] + 8.547e-07 prot_P08456 [cytoplasm] => H+ [endoplasmic reticulum membrane] + CMP [endoplasmic reticulum membrane] + phosphatidyl-L-serine (1-16:0, 2-16:1) [endoplasmic reticulum membrane] | several | - | CHO1 [YER026C] | -
phosphatidyl-L-serine (1-16:0, 2-16:1) [endoplasmic reticulum membrane] SLIME rxn | phosphatidyl-L-serine (1-16:0, 2-16:1) [endoplasmic reticulum membrane] => 0.733964 phosphatidyl-L-serine backbone [endoplasmic reticulum membrane] + 0.256429 C16:0 chain [cytoplasm] + 0.254413 C16:1 chain [cytoplasm] | several | - | - | -
phosphatidyl-L-serine transport, ER membrane-cytoplasm | phosphatidyl-L-serine backbone [endoplasmic reticulum membrane] => phosphatidyl-L-serine backbone [cytoplasm] | several | - | - | -
phosphatidyl-L-serine transport, ER membrane-cytoplasm (reversible) | phosphatidyl-L-serine backbone [cytoplasm] => phosphatidyl-L-serine backbone [endoplasmic reticulum membrane] | several | - | - | -
phosphatidyl-L-serine (1-16:0, 2-16:1) transport, ER membrane-mitochondrial membrane | phosphatidyl-L-serine (1-16:0, 2-16:1) [endoplasmic reticulum membrane] => phosphatidyl-L-serine (1-16:0, 2-16:1) [mitochondrial membrane] | several | - | - | -
phosphatidyl-L-serine (1-16:0, 2-16:1) transport, ER membrane-mitochondrial membrane (reversible) | phosphatidyl-L-serine (1-16:0, 2-16:1) [mitochondrial membrane] => phosphatidyl-L-serine (1-16:0, 2-16:1) [endoplasmic reticulum membrane] | several | - | - | -
phosphatidyl-L-serine (1-16:0, 2-16:1) transport, ER membrane-vacuolar membrane | phosphatidyl-L-serine (1-16:0, 2-16:1) [endoplasmic reticulum membrane] => phosphatidyl-L-serine (1-16:0, 2-16:1) [vacuolar membrane] | several | - | - | -
phosphatidyl-L-serine (1-16:0, 2-16:1) transport, ER membrane-vacuolar membrane (reversible) | phosphatidyl-L-serine (1-16:0, 2-16:1) [vacuolar membrane] => phosphatidyl-L-serine (1-16:0, 2-16:1) [endoplasmic reticulum membrane] | several | - | - | -
phosphatidyl-L-serine (1-16:0, 2-16:1) transport, ER membrane-cell envelope (No1) | phosphatidyl-L-serine (1-16:0, 2-16:1) [endoplasmic reticulum membrane] + 2.1786e-06 prot_P40527 [cytoplasm] => phosphatidyl-L-serine (1-16:0, 2-16:1) [cell envelope] | several | - | NEO1 [YIL048W] | -
phosphatidyl-L-serine (1-16:0, 2-16:1) transport, ER membrane-cell envelope (reversible) (No1) | phosphatidyl-L-serine (1-16:0, 2-16:1) [cell envelope] + 2.1786e-06 prot_P40527 [cytoplasm] => phosphatidyl-L-serine (1-16:0, 2-16:1) [endoplasmic reticulum membrane] | several | - | NEO1 [YIL048W] | -
PS decarboxylase (1-16:0, 2-16:1), vacuolar membrane (No1) | phosphatidyl-L-serine (1-16:0, 2-16:1) [vacuolar membrane] + H+ [vacuolar membrane] + 0.0052083 prot_P53037 [cytoplasm] => carbon dioxide [vacuolar membrane] + phosphatidylethanolamine (1-16:0, 2-16:1) [vacuolar membrane] | several | - | PSD2 [YGR170W] | -
PS decarboxylase (1-16:0, 2-16:1), mitochondrial membrane (No1) | H+ [mitochondrial membrane] + phosphatidyl-L-serine (1-16:0, 2-16:1) [mitochondrial membrane] + 0.0052083 prot_P39006 [cytoplasm] => carbon dioxide [mitochondrial membrane] + phosphatidylethanolamine (1-16:0, 2-16:1) [mitochondrial membrane] | several | - | PSD1 [YNL169C] | -
PS synthase (1-16:1, 2-16:1), ER membrane (No1) | CDP-diacylglycerol (1-16:1, 2-16:1) [endoplasmic reticulum membrane] + L-serine [endoplasmic reticulum membrane] + 8.547e-07 prot_P08456 [cytoplasm] => H+ [endoplasmic reticulum membrane] + CMP [endoplasmic reticulum membrane] + phosphatidyl-L-serine (1-16:1, 2-16:1) [endoplasmic reticulum membrane] | several | - | CHO1 [YER026C] | -
phosphatidyl-L-serine (1-16:1, 2-16:1) [endoplasmic reticulum membrane] SLIME rxn | phosphatidyl-L-serine (1-16:1, 2-16:1) [endoplasmic reticulum membrane] => 0.731948 phosphatidyl-L-serine backbone [endoplasmic reticulum membrane] + 0.508826 C16:1 chain [cytoplasm] | several | - | - | -
phosphatidyl-L-serine (1-16:1, 2-16:1) transport, ER membrane-mitochondrial membrane | phosphatidyl-L-serine (1-16:1, 2-16:1) [endoplasmic reticulum membrane] => phosphatidyl-L-serine (1-16:1, 2-16:1) [mitochondrial membrane] | several | - | - | -
phosphatidyl-L-serine (1-16:1, 2-16:1) transport, ER membrane-mitochondrial membrane (reversible) | phosphatidyl-L-serine (1-16:1, 2-16:1) [mitochondrial membrane] => phosphatidyl-L-serine (1-16:1, 2-16:1) [endoplasmic reticulum membrane] | several | - | - | -
phosphatidyl-L-serine (1-16:1, 2-16:1) transport, ER membrane-vacuolar membrane | phosphatidyl-L-serine (1-16:1, 2-16:1) [endoplasmic reticulum membrane] => phosphatidyl-L-serine (1-16:1, 2-16:1) [vacuolar membrane] | several | - | - | -
phosphatidyl-L-serine (1-16:1, 2-16:1) transport, ER membrane-vacuolar membrane (reversible) | phosphatidyl-L-serine (1-16:1, 2-16:1) [vacuolar membrane] => phosphatidyl-L-serine (1-16:1, 2-16:1) [endoplasmic reticulum membrane] | several | - | - | -
phosphatidyl-L-serine (1-16:1, 2-16:1) transport, ER membrane-cell envelope (No1) | phosphatidyl-L-serine (1-16:1, 2-16:1) [endoplasmic reticulum membrane] + 2.1786e-06 prot_P40527 [cytoplasm] => phosphatidyl-L-serine (1-16:1, 2-16:1) [cell envelope] | several | - | NEO1 [YIL048W] | -
phosphatidyl-L-serine (1-16:1, 2-16:1) transport, ER membrane-cell envelope (reversible) (No1) | phosphatidyl-L-serine (1-16:1, 2-16:1) [cell envelope] + 2.1786e-06 prot_P40527 [cytoplasm] => phosphatidyl-L-serine (1-16:1, 2-16:1) [endoplasmic reticulum membrane] | several | - | NEO1 [YIL048W] | -
PS decarboxylase (1-16:1, 2-16:1), vacuolar membrane (No1) | H+ [vacuolar membrane] + phosphatidyl-L-serine (1-16:1, 2-16:1) [vacuolar membrane] + 0.0052083 prot_P53037 [cytoplasm] => carbon dioxide [vacuolar membrane] + phosphatidylethanolamine (1-16:1, 2-16:1) [vacuolar membrane] | several | - | PSD2 [YGR170W] | -
phosphatidylethanolamine (1-16:1, 2-16:1) transport, vacuolar membrane-ER membrane | phosphatidylethanolamine (1-16:1, 2-16:1) [vacuolar membrane] => phosphatidylethanolamine (1-16:1, 2-16:1) [endoplasmic reticulum membrane] | several | - | - | -
phosphatidylethanolamine (1-16:1, 2-16:1) [endoplasmic reticulum membrane] SLIME rxn | phosphatidylethanolamine (1-16:1, 2-16:1) [endoplasmic reticulum membrane] => 0.687939 phosphatidylethanolamine backbone [endoplasmic reticulum membrane] + 0.508826 C16:1 chain [cytoplasm] | several | - | - | -
phosphatidylethanolamine (1-16:1, 2-16:1) transport, ER membrane-lipid particle | phosphatidylethanolamine (1-16:1, 2-16:1) [endoplasmic reticulum membrane] => phosphatidylethanolamine (1-16:1, 2-16:1) [lipid particle] | several | - | - | -
phosphatidylethanolamine (1-16:1, 2-16:1) transport, ER membrane-lipid particle (reversible) | phosphatidylethanolamine (1-16:1, 2-16:1) [lipid particle] => phosphatidylethanolamine (1-16:1, 2-16:1) [endoplasmic reticulum membrane] | several | - | - | -
phosphatidylethanolamine (1-16:1, 2-16:1) transport, mitochondrial membrane-ER membrane (reversible) | phosphatidylethanolamine (1-16:1, 2-16:1) [endoplasmic reticulum membrane] => phosphatidylethanolamine (1-16:1, 2-16:1) [mitochondrial membrane] | several | - | - | -
phosphatidylethanolamine (1-16:1, 2-16:1) transport, mitochondrial membrane-ER membrane | phosphatidylethanolamine (1-16:1, 2-16:1) [mitochondrial membrane] => phosphatidylethanolamine (1-16:1, 2-16:1) [endoplasmic reticulum membrane] | several | - | - | -
phosphatidylethanolamine (1-16:1, 2-16:1) transport, vacuolar membrane-ER membrane (reversible) | phosphatidylethanolamine (1-16:1, 2-16:1) [endoplasmic reticulum membrane] => phosphatidylethanolamine (1-16:1, 2-16:1) [vacuolar membrane] | several | - | - | -
PE (1-16:1, 2-16:1) diacylglycerol (1-16:1, 2-16:1) acyltransferase, ER membrane (No1) | diglyceride (1-16:1, 2-16:1) [endoplasmic reticulum membrane] + phosphatidylethanolamine (1-16:1, 2-16:1) [endoplasmic reticulum membrane] + 0.080221 prot_P40345 [cytoplasm] => triglyceride (1-16:1, 2-16:1, 3-16:1) [endoplasmic reticulum membrane] + 1-acylglycerophosphoethanolamine (16:1) [endoplasmic reticulum membrane] | several | - | LRO1 [YNR008W] | -
triglyceride (1-16:1, 2-16:1, 3-16:1) [endoplasmic reticulum membrane] SLIME rxn | triglyceride (1-16:1, 2-16:1, 3-16:1) [endoplasmic reticulum membrane] => 0.801288 triglyceride backbone [endoplasmic reticulum membrane] + 0.763239 C16:1 chain [cytoplasm] | several | - | - | -
TAG (1-16:1, 2-16:1, 3-16:1) transport, ER membrane-lipid particle | triglyceride (1-16:1, 2-16:1, 3-16:1) [endoplasmic reticulum membrane] => triglyceride (1-16:1, 2-16:1, 3-16:1) [lipid particle] | several | - | - | -
TAG (1-16:1, 2-16:1, 3-16:1) transport, ER membrane-lipid particle (reversible) | triglyceride (1-16:1, 2-16:1, 3-16:1) [lipid particle] => triglyceride (1-16:1, 2-16:1, 3-16:1) [endoplasmic reticulum membrane] | several | - | - | -
PE (1-16:0, 2-16:1) diacylglycerol (1-16:1, 2-16:1) acyltransferase, ER membrane (reversible) (No1) | triglyceride (1-16:1, 2-16:1, 3-16:1) [endoplasmic reticulum membrane] + 1-acylglycerophosphoethanolamine (16:0) [endoplasmic reticulum membrane] + 0.080221 prot_P40345 [cytoplasm] => diglyceride (1-16:1, 2-16:1) [endoplasmic reticulum membrane] + phosphatidylethanolamine (1-16:0, 2-16:1) [endoplasmic reticulum membrane] | several | - | LRO1 [YNR008W] | -
diglyceride (1-16:1, 2-16:1) transport, ER membrane-Golgi membrane | diglyceride (1-16:1, 2-16:1) [endoplasmic reticulum membrane] => diglyceride (1-16:1, 2-16:1) [Golgi membrane] | several | - | - | -
diglyceride (1-16:1, 2-16:1) transport, ER membrane-Golgi membrane (reversible) | diglyceride (1-16:1, 2-16:1) [Golgi membrane] => diglyceride (1-16:1, 2-16:1) [endoplasmic reticulum membrane] | several | - | - | -
diglyceride (1-16:1, 2-16:1) [endoplasmic reticulum membrane] SLIME rxn | diglyceride (1-16:1, 2-16:1) [endoplasmic reticulum membrane] => 0.56489 diglyceride backbone [endoplasmic reticulum membrane] + 0.508826 C16:1 chain [cytoplasm] | several | - | - | -
diglyceride (1-16:1, 2-16:1) transport, cytoplasm-ER membrane (reversible) | diglyceride (1-16:1, 2-16:1) [endoplasmic reticulum membrane] => diglyceride (1-16:1, 2-16:1) [cytoplasm] | several | - | - | -
diglyceride (1-16:1, 2-16:1) transport, cytoplasm-ER membrane | diglyceride (1-16:1, 2-16:1) [cytoplasm] => diglyceride (1-16:1, 2-16:1) [endoplasmic reticulum membrane] | several | - | - | -
DAG kinase (1-16:1, 2-16:1), ER membrane (No1) | diglyceride (1-16:1, 2-16:1) [endoplasmic reticulum membrane] + CTP [endoplasmic reticulum membrane] + 1.3889e-05 prot_Q12382 [cytoplasm] => H+ [endoplasmic reticulum membrane] + phosphatidate (1-16:1, 2-16:1) [endoplasmic reticulum membrane] + CDP [endoplasmic reticulum membrane] | several | - | DGK1 [YOR311C] | -
phosphatidate (1-16:1, 2-16:1) transport, ER membrane-mitochondrial membrane | phosphatidate (1-16:1, 2-16:1) [endoplasmic reticulum membrane] => phosphatidate (1-16:1, 2-16:1) [mitochondrial membrane] | several | - | - | -
phosphatidate (1-16:1, 2-16:1) transport, ER membrane-mitochondrial membrane (reversible) | phosphatidate (1-16:1, 2-16:1) [mitochondrial membrane] => phosphatidate (1-16:1, 2-16:1) [endoplasmic reticulum membrane] | several | - | - | -
phosphatidate (1-16:1, 2-16:1) transport, ER membrane-Golgi membrane | phosphatidate (1-16:1, 2-16:1) [endoplasmic reticulum membrane] => phosphatidate (1-16:1, 2-16:1) [Golgi membrane] | several | - | - | -
phosphatidate (1-16:1, 2-16:1) transport, ER membrane-Golgi membrane (reversible) | phosphatidate (1-16:1, 2-16:1) [Golgi membrane] => phosphatidate (1-16:1, 2-16:1) [endoplasmic reticulum membrane] | several | - | - | -
phosphatidate (1-16:1, 2-16:1) transport, ER membrane-vacuolar membrane | phosphatidate (1-16:1, 2-16:1) [endoplasmic reticulum membrane] => phosphatidate (1-16:1, 2-16:1) [vacuolar membrane] | several | - | - | -
phosphatidate (1-16:1, 2-16:1) transport, ER membrane-vacuolar membrane (reversible) | phosphatidate (1-16:1, 2-16:1) [vacuolar membrane] => phosphatidate (1-16:1, 2-16:1) [endoplasmic reticulum membrane] | several | - | - | -
phosphatidate (1-16:1, 2-16:1) [endoplasmic reticulum membrane] SLIME rxn | phosphatidate (1-16:1, 2-16:1) [endoplasmic reticulum membrane] => 0.64487 phosphatidate backbone [endoplasmic reticulum membrane] + 0.508826 C16:1 chain [cytoplasm] | several | - | - | -
phosphatidate (1-16:1, 2-16:1) transport, cell envelope-ER membrane (reversible) | phosphatidate (1-16:1, 2-16:1) [endoplasmic reticulum membrane] => phosphatidate (1-16:1, 2-16:1) [cell envelope] | several | - | - | -
phosphatidate (1-16:1, 2-16:1) transport, cell envelope-ER membrane | phosphatidate (1-16:1, 2-16:1) [cell envelope] => phosphatidate (1-16:1, 2-16:1) [endoplasmic reticulum membrane] | several | - | - | -
PA phosphatase (1-16:1, 2-16:1), ER membrane (No1) | H2O [endoplasmic reticulum membrane] + phosphatidate (1-16:1, 2-16:1) [endoplasmic reticulum membrane] + 2.4002e-05 prot_P32567 [cytoplasm] => phosphate [endoplasmic reticulum membrane] + diglyceride (1-16:1, 2-16:1) [endoplasmic reticulum membrane] | several | - | PAH1 [YMR165C] | -
ethanolaminephosphotransferase (1-16:1, 2-16:1), ER membrane (No1) | diglyceride (1-16:1, 2-16:1) [endoplasmic reticulum membrane] + CDP-ethanolamine [endoplasmic reticulum membrane] + 0.0046975 prot_P22140 [cytoplasm] => H+ [endoplasmic reticulum membrane] + CMP [endoplasmic reticulum membrane] + phosphatidylethanolamine (1-16:1, 2-16:1) [endoplasmic reticulum membrane] | several | - | EPT1 [YHR123W] | -
PE (1-16:1, 2-16:1) diacylglycerol (1-18:0, 2-16:1) acyltransferase, ER membrane (No1) | diglyceride (1-18:0, 2-16:1) [endoplasmic reticulum membrane] + phosphatidylethanolamine (1-16:1, 2-16:1) [endoplasmic reticulum membrane] + 0.080221 prot_P40345 [cytoplasm] => triglyceride (1-18:0, 2-16:1, 3-16:1) [endoplasmic reticulum membrane] + 1-acylglycerophosphoethanolamine (16:1) [endoplasmic reticulum membrane] | several | - | LRO1 [YNR008W] | -
triglyceride (1-18:0, 2-16:1, 3-16:1) [endoplasmic reticulum membrane] SLIME rxn | triglyceride (1-18:0, 2-16:1, 3-16:1) [endoplasmic reticulum membrane] => 0.831358 triglyceride backbone [endoplasmic reticulum membrane] + 0.508826 C16:1 chain [cytoplasm] + 0.284483 C18:0 chain [cytoplasm] | several | - | - | -
TAG (1-18:0, 2-16:1, 3-16:1) transport, ER membrane-lipid particle | triglyceride (1-18:0, 2-16:1, 3-16:1) [endoplasmic reticulum membrane] => triglyceride (1-18:0, 2-16:1, 3-16:1) [lipid particle] | several | - | - | -
TAG (1-18:0, 2-16:1, 3-16:1) transport, ER membrane-lipid particle (reversible) | triglyceride (1-18:0, 2-16:1, 3-16:1) [lipid particle] => triglyceride (1-18:0, 2-16:1, 3-16:1) [endoplasmic reticulum membrane] | several | - | - | -
PE (1-16:0, 2-16:1) diacylglycerol (1-18:0, 2-16:1) acyltransferase, ER membrane (reversible) (No1) | triglyceride (1-18:0, 2-16:1, 3-16:1) [endoplasmic reticulum membrane] + 1-acylglycerophosphoethanolamine (16:0) [endoplasmic reticulum membrane] + 0.080221 prot_P40345 [cytoplasm] => diglyceride (1-18:0, 2-16:1) [endoplasmic reticulum membrane] + phosphatidylethanolamine (1-16:0, 2-16:1) [endoplasmic reticulum membrane] | several | - | LRO1 [YNR008W] | -
diglyceride (1-18:0, 2-16:1) transport, ER membrane-Golgi membrane | diglyceride (1-18:0, 2-16:1) [endoplasmic reticulum membrane] => diglyceride (1-18:0, 2-16:1) [Golgi membrane] | several | - | - | -
diglyceride (1-18:0, 2-16:1) transport, ER membrane-Golgi membrane (reversible) | diglyceride (1-18:0, 2-16:1) [Golgi membrane] => diglyceride (1-18:0, 2-16:1) [endoplasmic reticulum membrane] | several | - | - | -
diglyceride (1-18:0, 2-16:1) [endoplasmic reticulum membrane] SLIME rxn | diglyceride (1-18:0, 2-16:1) [endoplasmic reticulum membrane] => 0.59496 diglyceride backbone [endoplasmic reticulum membrane] + 0.254413 C16:1 chain [cytoplasm] + 0.284483 C18:0 chain [cytoplasm] | several | - | - | -
diglyceride (1-18:0, 2-16:1) transport, cytoplasm-ER membrane (reversible) | diglyceride (1-18:0, 2-16:1) [endoplasmic reticulum membrane] => diglyceride (1-18:0, 2-16:1) [cytoplasm] | several | - | - | -
diglyceride (1-18:0, 2-16:1) transport, cytoplasm-ER membrane | diglyceride (1-18:0, 2-16:1) [cytoplasm] => diglyceride (1-18:0, 2-16:1) [endoplasmic reticulum membrane] | several | - | - | -
DAG kinase (1-18:0, 2-16:1), ER membrane (No1) | diglyceride (1-18:0, 2-16:1) [endoplasmic reticulum membrane] + CTP [endoplasmic reticulum membrane] + 1.3889e-05 prot_Q12382 [cytoplasm] => H+ [endoplasmic reticulum membrane] + phosphatidate (1-18:0, 2-16:1) [endoplasmic reticulum membrane] + CDP [endoplasmic reticulum membrane] | several | - | DGK1 [YOR311C] | -
phosphatidate (1-18:0, 2-16:1) transport, ER membrane-mitochondrial membrane | phosphatidate (1-18:0, 2-16:1) [endoplasmic reticulum membrane] => phosphatidate (1-18:0, 2-16:1) [mitochondrial membrane] | several | - | - | -
phosphatidate (1-18:0, 2-16:1) transport, ER membrane-mitochondrial membrane (reversible) | phosphatidate (1-18:0, 2-16:1) [mitochondrial membrane] => phosphatidate (1-18:0, 2-16:1) [endoplasmic reticulum membrane] | several | - | - | -
phosphatidate (1-18:0, 2-16:1) transport, ER membrane-Golgi membrane | phosphatidate (1-18:0, 2-16:1) [endoplasmic reticulum membrane] => phosphatidate (1-18:0, 2-16:1) [Golgi membrane] | several | - | - | -
phosphatidate (1-18:0, 2-16:1) transport, ER membrane-Golgi membrane (reversible) | phosphatidate (1-18:0, 2-16:1) [Golgi membrane] => phosphatidate (1-18:0, 2-16:1) [endoplasmic reticulum membrane] | several | - | - | -
phosphatidate (1-18:0, 2-16:1) transport, ER membrane-vacuolar membrane | phosphatidate (1-18:0, 2-16:1) [endoplasmic reticulum membrane] => phosphatidate (1-18:0, 2-16:1) [vacuolar membrane] | several | - | - | -
phosphatidate (1-18:0, 2-16:1) transport, ER membrane-vacuolar membrane (reversible) | phosphatidate (1-18:0, 2-16:1) [vacuolar membrane] => phosphatidate (1-18:0, 2-16:1) [endoplasmic reticulum membrane] | several | - | - | -
phosphatidate (1-18:0, 2-16:1) [endoplasmic reticulum membrane] SLIME rxn | phosphatidate (1-18:0, 2-16:1) [endoplasmic reticulum membrane] => 0.67494 phosphatidate backbone [endoplasmic reticulum membrane] + 0.254413 C16:1 chain [cytoplasm] + 0.284483 C18:0 chain [cytoplasm] | several | - | - | -
phosphatidate (1-18:0, 2-16:1) transport, cell envelope-ER membrane (reversible) | phosphatidate (1-18:0, 2-16:1) [endoplasmic reticulum membrane] => phosphatidate (1-18:0, 2-16:1) [cell envelope] | several | - | - | -
phosphatidate (1-18:0, 2-16:1) transport, cell envelope-ER membrane | phosphatidate (1-18:0, 2-16:1) [cell envelope] => phosphatidate (1-18:0, 2-16:1) [endoplasmic reticulum membrane] | several | - | - | -
PA phosphatase (1-18:0, 2-16:1), ER membrane (No1) | H2O [endoplasmic reticulum membrane] + phosphatidate (1-18:0, 2-16:1) [endoplasmic reticulum membrane] + 2.4002e-05 prot_P32567 [cytoplasm] => phosphate [endoplasmic reticulum membrane] + diglyceride (1-18:0, 2-16:1) [endoplasmic reticulum membrane] | several | - | PAH1 [YMR165C] | -
ethanolaminephosphotransferase (1-18:0, 2-16:1), ER membrane (No1) | diglyceride (1-18:0, 2-16:1) [endoplasmic reticulum membrane] + CDP-ethanolamine [endoplasmic reticulum membrane] + 0.0046975 prot_P22140 [cytoplasm] => H+ [endoplasmic reticulum membrane] + CMP [endoplasmic reticulum membrane] + phosphatidylethanolamine (1-18:0, 2-16:1) [endoplasmic reticulum membrane] | several | - | EPT1 [YHR123W] | -
phosphatidylethanolamine (1-18:0, 2-16:1) [endoplasmic reticulum membrane] SLIME rxn | phosphatidylethanolamine (1-18:0, 2-16:1) [endoplasmic reticulum membrane] => 0.718008 phosphatidylethanolamine backbone [endoplasmic reticulum membrane] + 0.254413 C16:1 chain [cytoplasm] + 0.284483 C18:0 chain [cytoplasm] | several | - | - | -
phosphatidylethanolamine (1-18:0, 2-16:1) transport, ER membrane-lipid particle | phosphatidylethanolamine (1-18:0, 2-16:1) [endoplasmic reticulum membrane] => phosphatidylethanolamine (1-18:0, 2-16:1) [lipid particle] | several | - | - | -
phosphatidylethanolamine (1-18:0, 2-16:1) transport, ER membrane-lipid particle (reversible) | phosphatidylethanolamine (1-18:0, 2-16:1) [lipid particle] => phosphatidylethanolamine (1-18:0, 2-16:1) [endoplasmic reticulum membrane] | several | - | - | -
phosphatidylethanolamine (1-18:0, 2-16:1) transport, mitochondrial membrane-ER membrane (reversible) | phosphatidylethanolamine (1-18:0, 2-16:1) [endoplasmic reticulum membrane] => phosphatidylethanolamine (1-18:0, 2-16:1) [mitochondrial membrane] | several | - | - | -
phosphatidylethanolamine (1-18:0, 2-16:1) transport, mitochondrial membrane-ER membrane | phosphatidylethanolamine (1-18:0, 2-16:1) [mitochondrial membrane] => phosphatidylethanolamine (1-18:0, 2-16:1) [endoplasmic reticulum membrane] | several | - | - | -
phosphatidylethanolamine (1-18:0, 2-16:1) transport, vacuolar membrane-ER membrane (reversible) | phosphatidylethanolamine (1-18:0, 2-16:1) [endoplasmic reticulum membrane] => phosphatidylethanolamine (1-18:0, 2-16:1) [vacuolar membrane] | several | - | - | -
phosphatidylethanolamine (1-18:0, 2-16:1) transport, vacuolar membrane-ER membrane | phosphatidylethanolamine (1-18:0, 2-16:1) [vacuolar membrane] => phosphatidylethanolamine (1-18:0, 2-16:1) [endoplasmic reticulum membrane] | several | - | - | -